2807624.3 (emmamglass/PATHGENN): Streptomycin biosynthesis
Organism: Staphylococcus sp. SM9054
4 reactions and 11 genes.
The model file names no subsystems; reactions are grouped by the subsystem or pathway that their identifiers have in BiGG, VMH, KEGG or MetaCyc, so a group may be only a fragment of its pathway.
The model names genes by KEGG entries, such as bkw:BkAM31D_08240. These are probably homologs, not this organism's own genes.

- D-Glucose + ATP <=> ADP + H+ + D-glucose-6-phosphate in the cytosol. Hexokinase (EC 2.7.1.1, 2.7.1.2), encoded by bkw:BkAM31D_08240 or para:BTO02_05230 or mnr:ACZ75_24340 or mtim:DIR46_18455 or sam:MW1499 or hee:hmeg3_19115.
- Glucose-1-phosphate + TTP <=> PPi + dTDPglucose in the cytosol. Dttp:Alpha-D-Glucose-1-Phosphate Thymidylyltransferase (EC 2.7.7.24), encoded by halj:G9465_08355.
- Inositol 3-phosphate + H2O => Phosphate + L-Inositol in the cytosol. Myo-Inositol-1(Or 4)-Monophosphatase (EC 3.1.3.25), encoded by sav:SAV2311 or sam:MW0990.
- L-Inositol + NAD <=> 2-Inosose + NADH + H+ in the cytosol. myo-Inositol:NAD+ 2-oxidoreductase (EC 1.1.1.18), encoded by pswu:SY83_02090 or muh:HYN43_022425.